Glycerophospholipid metabolism in Enterococcus faecalis B4259
Subsystem of AGORA2 Enterococcus faecalis B4259, a genome-scale metabolic model of Enterococcus faecalis B4259, version 2.01. It holds 155 reactions and 21 genes.

reaction | equation | compartment | EC | gene rule | PMID
AIHPDCOATA: 14-methyl-hexa-decanoyl-ACP[acyl-carrier-protein] transferase | 14-methyl-hexa-decanoyl-ACP + CoA <=> acyl carrier protein + fa12coa,Anteiso-C17:0 CoA Anteisoheptadecanoyl-CoA | cytosol | 2.3.1.180 | SQC_RS16765 | -
2MBCOATA: 2-methylbutanoyl-CoA[acyl-carrier-protein] transferase | 2-methylbutanoyl-CoA(4-) + acyl carrier protein <=> 2-methylbutanoyl-ACP,2-methylbutyryl-ACP + CoA | cytosol | 2.3.1.180 | SQC_RS16765 | -
AIPDCOATA: 12-methyl-tetra-decanoyl-ACP[acyl-carrier-protein] transferase | 12-methyl-tetra-decanoyl-ACP + CoA <=> acyl carrier protein + fa4coa,Anteiso-C15:0 CoA Anteisopentadecanoyl-CoA | cytosol | 2.3.1.180 | SQC_RS16765 | -
IBCOATA: 2-methylpropionyl-CoA[acyl-carrier-protein] transferase | acyl carrier protein + isobutyryl-CoA(4-) <=> 2-methylpropionyl-ACP,isobutyryl-ACP + CoA | cytosol | 2.3.1.180 | SQC_RS16765 | -
IHDCOATA: 14-methyl-pentadecanoyl-ACP[acyl-carrier-protein] transferase | 14-methyl-pentadecanoyl-ACP + CoA <=> acyl carrier protein + fa6coa,Iso-C16:0 CoA Isohexadecanoyl-CoA | cytosol | 2.3.1.180 | SQC_RS16765 | -
IHPDCOATA: 15-methyl-hexa-decanoyl-ACP[acyl-carrier-protein] transferase | 15-methyl-hexa-decanoyl-ACP + CoA <=> acyl carrier protein + fa11coa, Iso-C17:0 CoA Isoheptadecanoyl-CoA | cytosol | 2.3.1.180 | SQC_RS16765 | -
IPDCOATA: 13-methyl-tetra-decanoyl-ACP[acyl-carrier-protein] transferase | 13-methyl-tetra-decanoyl-ACP + CoA <=> acyl carrier protein + fa3coa,Iso-C15:0 CoA Isopentadecanoyl-CoA | cytosol | 2.3.1.180 | SQC_RS16765 | -
ITDCOATA: 12-methyl-tridecanoyl-ACP[acyl-carrier-protein] transferase | 12-methyl-tridecanoyl-ACP + CoA <=> acyl carrier protein + fa1coa,Iso-C14:0 CoA Isotetradecanoyl-CoA | cytosol | 2.3.1.180 | SQC_RS16765 | -
IVCOATA: 3-methylbutanoyl-CoA[acyl-carrier-protein] transferase | acyl carrier protein + Isovaleryl-CoA <=> 3-methylbutanoyl-ACP,isovaleryl-ACP + CoA | cytosol | 2.3.1.180 | SQC_RS16765 | -
PMTCOATA: hexadecanoyl-ACP[acyl-carrier-protein] transferase | CoA + Palmitoyl-ACP (n-C16:0ACP) <=> acyl carrier protein + Palmitoyl-CoA (n-C16:0CoA) | cytosol | 2.3.1.180 | SQC_RS16765 | -
STCOATA: stearyl-ACP[acyl-carrier-protein] transferase | CoA + Octadecanoyl-ACP (n-C18:0ACP) <=> acyl carrier protein + Stearoyl-CoA (n-C18:0CoA) | cytosol | 2.3.1.180 | SQC_RS16765 | -
TDCOATA: tetradecanoyl-ACP[acyl-carrier-protein] transferase | CoA + Myristoyl-ACP (n-C14:0ACP) <=> acyl carrier protein + Tetradecanoyl-CoA (n-C14:0CoA) | cytosol | 2.3.1.180 | SQC_RS16765 | -
ACOAAGPAT140: myristoyl-1-acylglycerol-3-phosphate O-acyltransferase | 1-tetradecanoyl-sn-glycerol 3-phosphate + Tetradecanoyl-CoA (n-C14:0CoA) => CoA + 1,2-ditetradecanoyl-sn-glycerol 3-phosphate | cytosol | 2.3.1.51 | SQC_RS15870 | -
DASYN140: CDP-diacylglycerol synthetase (n-C14:0) | CTP + H+ + 1,2-ditetradecanoyl-sn-glycerol 3-phosphate => CDP-1,2-ditetradecanoylglycerol + Diphosphate | cytosol | 2.7.7.41 | SQC_RS15120 | -
PGSA140: Phosphatidylglycerol synthase (n-C14:0) | CDP-1,2-ditetradecanoylglycerol + Glycerol 3-phosphate => CMP + H+ + Phosphatidylglycerophosphate (ditetradecanoyl, n-C14:0) | cytosol | 2.7.8.5 | SQC_RS18480 | -
ACOAAGPAT180: stearoyl-1-acylglycerol-3-phosphate O-acyltransferase | 1-octadecanoyl-sn-glycerol 3-phosphate + Stearoyl-CoA (n-C18:0CoA) => CoA + 1,2-dioctadecanoyl-sn-glycerol 3-phosphate | cytosol | 2.3.1.51 | SQC_RS15870 | -
DASYN180: CDP-diacylglycerol synthetase (n-C18:0) | CTP + H+ + 1,2-dioctadecanoyl-sn-glycerol 3-phosphate => CDP-1,2-dioctadecanoylglycerol + Diphosphate | cytosol | 2.7.7.41 | SQC_RS15120 | -
PGSA180: Phosphatidylglycerol synthase (n-C18:0) | CDP-1,2-dioctadecanoylglycerol + Glycerol 3-phosphate => CMP + H+ + Phosphatidylglycerophosphate (dioctadecanoyl, n-C18:0) | cytosol | 2.7.8.5 | SQC_RS18480 | -
PGPP180: phosphatidylglycerol phosphate phosphatase (n-C18:0) | H2O + Phosphatidylglycerophosphate (dioctadecanoyl, n-C18:0) => Phosphatidylglycerol (dioctadecanoyl, n-C18:0) + phosphate | cytosol | 3.1.3.27 | - | -
CLPNS180: stearoyl-cardiolipin synthase | 2 Phosphatidylglycerol (dioctadecanoyl, n-C18:0) <=> cardiolipin (tetraoctadecanoyl, n-C18:0) + Glycerol | cytosol | 2.7.8.- | SQC_RS06385 or SQC_RS11150 | -
CLPNS140: myristoyl-cardiolipin synthase | 2 Phosphatidylglycerol (ditetradecanoyl, n-C14:0) <=> cardiolipin (tetratetradecanoyl, n-C14:0) + Glycerol | cytosol | 2.7.8.- | SQC_RS11150 or SQC_RS06385 | -
CLPNS160: palmitoyl-cardiolipin synthase | 2 Phosphatidylglycerol (dihexadecanoyl, n-C16:0) <=> cardiolipin (tetrahexadecanoyl, n-C16:0) + Glycerol | cytosol | 2.7.8.- | SQC_RS06385 or SQC_RS11150 | -
CLPNSAI15: anteisopentadecanoyl-cardiolipin synthase | 2 Phosphatidylglycerol (12-methyl-tetradecanoyl, anteiso-C15) <=> cardiolipin (12-methyl-tetradecanoyl, anteiso-C15) + Glycerol | cytosol | 2.7.8.- | SQC_RS11150 or SQC_RS06385 | -
CLPNSAI17: anteisoheptadecanoyl-cardiolipin synthase | 2 Phosphatidylglycerol (14-methyl-hexadecanoyl, anteiso-C17) <=> cardiolipin (14-methyl-hexadecanoyl, anteiso-C17) + Glycerol | cytosol | 2.7.8.- | SQC_RS11150 or SQC_RS06385 | -
CLPNSI14: isotetradecanoyl-cardiolipin synthase | 2 Phosphatidylglycerol (12-methyltridecanoyl, iso-C14) <=> cardiolipin (12-methyl-tridecanoyl, iso-C14) + Glycerol | cytosol | 2.7.8.- | SQC_RS11150 or SQC_RS06385 | -
CLPNSI15: isopentadecanoyl-cardiolipin synthase | 2 Phosphatidylglycerol (13-methyltetradecanoyl, iso-C15) <=> cardiolipin (13-methyl-tetradecanoyl, iso-C15) + Glycerol | cytosol | 2.7.8.- | SQC_RS11150 or SQC_RS06385 | -
CLPNSI16: isohexadecanoyl-cardiolipin synthase | 2 Phosphatidylglycerol (14-methylpentadecanoyl, iso-C16) <=> cardiolipin (14-methyl-pentadecanoyl, iso-C16) + Glycerol | cytosol | 2.7.8.- | SQC_RS06385 or SQC_RS11150 | -
CLPNSI17: isoheptadecanoyl-cardiolipin synthase | 2 Phosphatidylglycerol (15-methyl-hexadecanoyl, iso-C17) <=> cardiolipin (15-methyl-hexadecanoyl, iso-C17) + Glycerol | cytosol | 2.7.8.- | SQC_RS06385 or SQC_RS11150 | -
GLYCDx: Glycerol dehydrogenase | Glycerol + NAD+ => glycerone + H+ + NADH | cytosol | 1.1.1.6 | SQC_RS07620 or SQC_RS09955 or SQC_RS18455 | -
GLYK: Glycerol Kinase | ATP + Glycerol => ADP + Glycerol 3-phosphate + H+ | cytosol | 2.7.1.30 | SQC_RS12655 | -
G3PAT120: glycerol-3-phosphate acyltransferase (C12:0) | Dodecanoyl-ACP (n-C12:0ACP) + Glycerol 3-phosphate => 1-acyl-sn-glycerol 3-phosphate(2-) + acyl carrier protein | cytosol | 2.3.1.15 | SQC_RS11305 and SQC_RS18320 | -
AGPAT120: 1-tetradecanoyl-sn-glycerol 3-phosphate O-acyltransferase (n-C12:0) | 1-acyl-sn-glycerol 3-phosphate(2-) + Dodecanoyl-ACP (n-C12:0ACP) => acyl carrier protein + 1,2-didodecanoyl-sn-glycerol 3-phosphate | cytosol | 2.3.1.51 | SQC_RS15870 | -
DASYN120: CDP-diacylglycerol synthetase (n-C12:0) | CTP + H+ + 1,2-didodecanoyl-sn-glycerol 3-phosphate => CDP-1,2-didodecanoylglycerol + Diphosphate | cytosol | 2.7.7.41 | SQC_RS15120 | -
PGSA120: Phosphatidylglycerol synthase (n-C12:0) | CDP-1,2-didodecanoylglycerol + Glycerol 3-phosphate => CMP + H+ + Phosphatidylglycerophosphate (didodecanoyl, n-C12:0) | cytosol | 2.7.8.5 | SQC_RS18480 | -
LPLIPAL1A120: Lysophospholipase L1 (2-acylglycerophosphotidate, n-C12:0) | 1-acyl-sn-glycerol 3-phosphate(2-) + H2O => laurate + Glycerol 3-phosphate + H+ | cytosol | 3.1.1.5 | SQC_RS04700 | -
G3PAT140: glycerol-3-phosphate acyltransferase (C14:0) | Glycerol 3-phosphate + Myristoyl-ACP (n-C14:0ACP) => 1-tetradecanoyl-sn-glycerol 3-phosphate + acyl carrier protein | cytosol | 2.3.1.15 | SQC_RS11305 and SQC_RS18320 | -
AGPAT140: 1-tetradecanoyl-sn-glycerol 3-phosphate O-acyltransferase (n-C14:0) | 1-tetradecanoyl-sn-glycerol 3-phosphate + Myristoyl-ACP (n-C14:0ACP) => acyl carrier protein + 1,2-ditetradecanoyl-sn-glycerol 3-phosphate | cytosol | 2.3.1.51 | SQC_RS15870 | -
LPLIPAL1A140: Lysophospholipase L1 (2-acylglycerophosphotidate, n-C14:0) | 1-tetradecanoyl-sn-glycerol 3-phosphate + H2O => Glycerol 3-phosphate + H+ + tetradecanoate (n-C14:0) | cytosol | 3.1.1.5 | SQC_RS04700 | -
G3PAT141: glycerol-3-phosphate acyltransferase (C14:1) | Glycerol 3-phosphate + cis-tetradec-7-enoyl-[acyl-carrier protein] (n-C14:1) => 1-tetradec-7-enoyl-sn-glycerol 3-phosphate + acyl carrier protein | cytosol | 2.3.1.15 | SQC_RS18320 and SQC_RS11305 | -
AGPAT141: 1-tetradec-7-enoyl-sn-glycerol 3-phosphate O-acyltransferase (n-C14:1) | 1-tetradec-7-enoyl-sn-glycerol 3-phosphate + cis-tetradec-7-enoyl-[acyl-carrier protein] (n-C14:1) => acyl carrier protein + 1,2-ditetradec-7-enoyl-sn-glycerol 3-phosphate | cytosol | 2.3.1.51 | SQC_RS15870 | -
DASYN141: CDP-diacylglycerol synthetase (n-C14:1) | CTP + H+ + 1,2-ditetradec-7-enoyl-sn-glycerol 3-phosphate => CDP-1,2-ditetradec-7-enoylglycerol + Diphosphate | cytosol | 2.7.7.41 | SQC_RS15120 | -
PGSA141: Phosphatidylglycerol synthase (n-C14:1) | CDP-1,2-ditetradec-7-enoylglycerol + Glycerol 3-phosphate => CMP + H+ + Phosphatidylglycerophosphate (ditetradec-7-enoyl, n-C14:1) | cytosol | 2.7.8.5 | SQC_RS18480 | -
LPLIPAL1A141: Lysophospholipase L1 (2-acylglycerophosphotidate, n-C14:1) | 1-tetradec-7-enoyl-sn-glycerol 3-phosphate + H2O => Glycerol 3-phosphate + H+ + tetradecenoate (n-C14:1) | cytosol | 3.1.1.5 | SQC_RS04700 | -
G3PAT160: glycerol-3-phosphate acyltransferase (C16:0) | Glycerol 3-phosphate + Palmitoyl-ACP (n-C16:0ACP) => 1-hexadecanoyl-sn-glycerol 3-phosphate + acyl carrier protein | cytosol | 2.3.1.15 | SQC_RS11305 and SQC_RS18320 | -
ACOAAGPAT160: palmitoyl-1-acylglycerol-3-phosphate O-acyltransferase | 1-hexadecanoyl-sn-glycerol 3-phosphate + Palmitoyl-CoA (n-C16:0CoA) => CoA + 1,2-dihexadecanoyl-sn-glycerol 3-phosphate | cytosol | 2.3.1.51 | SQC_RS15870 | -
DASYN160: CDP-diacylglycerol synthetase (n-C16:0) | CTP + H+ + 1,2-dihexadecanoyl-sn-glycerol 3-phosphate => CDP-1,2-dihexadecanoylglycerol + Diphosphate | cytosol | 2.7.7.41 | SQC_RS15120 | -
PGSA160: Phosphatidylglycerol synthase (n-C16:0) | CDP-1,2-dihexadecanoylglycerol + Glycerol 3-phosphate => CMP + H+ + Phosphatidylglycerophosphate (dihexadecanoyl, n-C16:0) | cytosol | 2.7.8.5 | SQC_RS18480 | -
AGPAT160: 1-hexadecanoyl-sn-glycerol 3-phosphate O-acyltransferase (n-C16:0) | 1-hexadecanoyl-sn-glycerol 3-phosphate + Palmitoyl-ACP (n-C16:0ACP) => acyl carrier protein + 1,2-dihexadecanoyl-sn-glycerol 3-phosphate | cytosol | 2.3.1.51 | SQC_RS15870 | -
LPLIPAL1A160: Lysophospholipase L1 (2-acylglycerophosphotidate, n-C16:0) | 1-hexadecanoyl-sn-glycerol 3-phosphate + H2O => Glycerol 3-phosphate + H+ + Hexadecanoate (n-C16:0) | cytosol | 3.1.1.5 | SQC_RS04700 | -
G3PAT161: glycerol-3-phosphate acyltransferase (C16:1) | Glycerol 3-phosphate + cis-hexadec-9-enoyl-[acyl-carrier protein] (n-C16:1) => 1-hexadec-9-enoyl-sn-glycerol 3-phosphate + acyl carrier protein | cytosol | 2.3.1.15 | SQC_RS18320 and SQC_RS11305 | -
AGPAT161: 1-hexadec-7-enoyl-sn-glycerol 3-phosphate O-acyltransferase (n-C16:1) | 1-hexadec-9-enoyl-sn-glycerol 3-phosphate + cis-hexadec-9-enoyl-[acyl-carrier protein] (n-C16:1) => acyl carrier protein + 1,2-dihexadec-9-enoyl-sn-glycerol 3-phosphate | cytosol | 2.3.1.51 | SQC_RS15870 | -
DASYN161: CDP-diacylglycerol synthetase (n-C16:1) | CTP + H+ + 1,2-dihexadec-9-enoyl-sn-glycerol 3-phosphate => CDP-1,2-dihexadec-9-enoylglycerol + Diphosphate | cytosol | 2.7.7.41 | SQC_RS15120 | -
PGSA161: Phosphatidylglycerol synthase (n-C16:1) | CDP-1,2-dihexadec-9-enoylglycerol + Glycerol 3-phosphate => CMP + H+ + Phosphatidylglycerophosphate (dihexadec-9-enoyl, n-C16:1) | cytosol | 2.7.8.5 | SQC_RS18480 | -
LPLIPAL1A161: Lysophospholipase L1 (2-acylglycerophosphotidate, n-C16:1) | 1-hexadec-9-enoyl-sn-glycerol 3-phosphate + H2O => Glycerol 3-phosphate + H+ + Hexadecenoate (n-C16:1) | cytosol | 3.1.1.5 | SQC_RS04700 | -
G3PAT180: glycerol-3-phosphate acyltransferase (C18:0) | Glycerol 3-phosphate + Octadecanoyl-ACP (n-C18:0ACP) => 1-octadecanoyl-sn-glycerol 3-phosphate + acyl carrier protein | cytosol | 2.3.1.15 | SQC_RS11305 and SQC_RS18320 | -
AGPAT180: 1-octadecanoyl-sn-glycerol 3-phosphate O-acyltransferase (n-C18:0) | 1-octadecanoyl-sn-glycerol 3-phosphate + Octadecanoyl-ACP (n-C18:0ACP) => acyl carrier protein + 1,2-dioctadecanoyl-sn-glycerol 3-phosphate | cytosol | 2.3.1.51 | SQC_RS15870 | -
PAPA180: Phosphatidate phosphatase (n-C18:0) | H2O + 1,2-dioctadecanoyl-sn-glycerol 3-phosphate => 1,2-Diacyl-sn-glycerol (dioctadecanoyl, n-C18:0) + phosphate | cytosol | 3.1.3.4 | - | -
DAGK180: diacylglycerol kinase (n-C18:0) | 1,2-Diacyl-sn-glycerol (dioctadecanoyl, n-C18:0) + ATP => ADP + H+ + 1,2-dioctadecanoyl-sn-glycerol 3-phosphate | cytosol | 2.7.1.107 | SQC_RS14725 | -
LPLIPAL1A180: Lysophospholipase L1 (2-acylglycerophosphotidate, n-C18:0) | 1-octadecanoyl-sn-glycerol 3-phosphate + H2O => Glycerol 3-phosphate + H+ + octadecanoate (n-C18:0) | cytosol | 3.1.1.5 | SQC_RS04700 | -
G3PAT181: glycerol-3-phosphate acyltransferase (C18:1) | Glycerol 3-phosphate + cis-octadec-11-enoyl-[acyl-carrier protein] (n-C18:1) => 1-octadec-11-enoyl-sn-glycerol 3-phosphate + acyl carrier protein | cytosol | 2.3.1.15 | SQC_RS11305 and SQC_RS18320 | -
AGPAT181: 1-octadec-7-enoyl-sn-glycerol 3-phosphate O-acyltransferase (n-C18:1) | 1-octadec-11-enoyl-sn-glycerol 3-phosphate + cis-octadec-11-enoyl-[acyl-carrier protein] (n-C18:1) => acyl carrier protein + 1,2-dioctadec-11-enoyl-sn-glycerol 3-phosphate | cytosol | 2.3.1.51 | SQC_RS15870 | -
DASYN181: CDP-diacylglycerol synthetase (n-C18:1) | CTP + H+ + 1,2-dioctadec-11-enoyl-sn-glycerol 3-phosphate => CDP-1,2-dioctadec-11-enoylglycerol + Diphosphate | cytosol | 2.7.7.41 | SQC_RS15120 | -
PGSA181: Phosphatidylglycerol synthase (n-C18:1) | CDP-1,2-dioctadec-11-enoylglycerol + Glycerol 3-phosphate => CMP + H+ + Phosphatidylglycerophosphate (dioctadec-11-enoyl, n-C18:1) | cytosol | 2.7.8.5 | SQC_RS18480 | -
LPLIPAL1A181: Lysophospholipase L1 (2-acylglycerophosphotidate, n-C18:1) | 1-octadec-11-enoyl-sn-glycerol 3-phosphate + H2O => Glycerol 3-phosphate + H+ + octadecenoate (n-C18:1) | cytosol | 3.1.1.5 | SQC_RS04700 | -
G3PATAI15: anteisopentadecanoyl-glycerol-3-phosphate O-acyltransferase | fa4coa,Anteiso-C15:0 CoA Anteisopentadecanoyl-CoA + Glycerol 3-phosphate + H+ => 1-anteisopentadecanoyl-sn-glycerol 3-phosphate (12-methyl-tetradecanoyl, anteiso-C15) + CoA | cytosol | 2.3.1.15 | SQC_RS11305 and SQC_RS18320 | -
ACOAAGPATAI15: anteisopentadecanoyl-1-acylglycerol-3-phosphate O-acyltransferase | 1-anteisopentadecanoyl-sn-glycerol 3-phosphate (12-methyl-tetradecanoyl, anteiso-C15) + fa4coa,Anteiso-C15:0 CoA Anteisopentadecanoyl-CoA => CoA + H+ + 1,2-dianteisopentadecanoyl-sn-glycerol 3-phosphate (12-methyl-tetradecanoyl, anteiso-C15) | cytosol | 2.3.1.51 | SQC_RS15870 | -
DASYNAI15: anteisopentadecanoyl-phosphatidate cytidylyltransferase | CTP + H+ + 1,2-dianteisopentadecanoyl-sn-glycerol 3-phosphate (12-methyl-tetradecanoyl, anteiso-C15) => CDP-1,2-dianteisopentadecanoylglycerol (12-methyl-tetradecanoyl, anteiso-C15) + Diphosphate | cytosol | 2.7.7.41 | SQC_RS15120 | -
PGSAAI15: anteisopentadecanoyl-CDPdiacylglycerolsn-glycerol-3-phosphate 3-phosphatidyltransferase | CDP-1,2-dianteisopentadecanoylglycerol (12-methyl-tetradecanoyl, anteiso-C15) + Glycerol 3-phosphate => CMP + H+ + Phosphatidylglycerophosphate (12-methyl-tetradecanoyl, anteiso-C15) | cytosol | 2.7.8.5 | SQC_RS18480 | -
G3PATAI17: anteisoheptadecanoyl-glycerol-3-phosphate O-acyltransferase | fa12coa,Anteiso-C17:0 CoA Anteisoheptadecanoyl-CoA + Glycerol 3-phosphate => 1-anteisoheptadecanoyl-sn-glycerol 3-phosphate (14-methyl-hexadecanoyl, anteiso-C17) + CoA | cytosol | 2.3.1.15 | SQC_RS11305 and SQC_RS18320 | -
ACOAAGPATAI17: anteisoheptadecanoyl-1-acylglycerol-3-phosphate O-acyltransferase | 1-anteisoheptadecanoyl-sn-glycerol 3-phosphate (14-methyl-hexadecanoyl, anteiso-C17) + fa12coa,Anteiso-C17:0 CoA Anteisoheptadecanoyl-CoA => CoA + 1,2-dianteisoheptadecanoyl-sn-glycerol 3-phosphate (14-methyl-hexadecanoyl, anteiso-C17) | cytosol | 2.3.1.51 | SQC_RS15870 | -
DASYNAI17: anteisoheptadecanoyl-phosphatidate cytidylyltransferase | CTP + H+ + 1,2-dianteisoheptadecanoyl-sn-glycerol 3-phosphate (14-methyl-hexadecanoyl, anteiso-C17) => CDP-1,2-dianteisoheptadecanoylglycerol (14-methyl-hexadecanoyl, anteiso-C17) + Diphosphate | cytosol | 2.7.7.41 | SQC_RS15120 | -
PGSAAI17: anteisoheptadecanoyl-CDPdiacylglycerolsn-glycerol-3-phosphate 3-phosphatidyltransferase | CDP-1,2-dianteisoheptadecanoylglycerol (14-methyl-hexadecanoyl, anteiso-C17) + Glycerol 3-phosphate => CMP + H+ + Phosphatidylglycerophosphate (14-methyl-hexadecanoyl, anteiso-C17) | cytosol | 2.7.8.5 | SQC_RS18480 | -
PGPPAI17: anteisoheptadecanoyl-Phosphatidylglycerophosphate phosphohydrolase | H2O + Phosphatidylglycerophosphate (14-methyl-hexadecanoyl, anteiso-C17) => Phosphatidylglycerol (14-methyl-hexadecanoyl, anteiso-C17) + phosphate | cytosol | 3.1.3.27 | - | -
PSSAAI17: anteisoheptadecanoyl-CDPdiacylglycerol-serine O-phosphatidyltransferase | CDP-1,2-dianteisoheptadecanoylglycerol (14-methyl-hexadecanoyl, anteiso-C17) + L-serine => CMP + H+ + Phosphatidylserine (14-methyl-hexadecanoyl, anteiso-C17) | cytosol | 2.7.8.8 | - | -
PSDAI17: anteisoheptadecanoyl-phosphatidylserine decarboxylase | H+ + Phosphatidylserine (14-methyl-hexadecanoyl, anteiso-C17) => CO2 + Phosphatidylethanolamine (14-methyl-hexadecanoyl, anteiso-C17) | cytosol | 4.1.1.65 | - | -
PAAI17P: anteisoheptadecanoyl-phosphatidic acid phosphatase | H2O + 1,2-dianteisoheptadecanoyl-sn-glycerol 3-phosphate (14-methyl-hexadecanoyl, anteiso-C17) => 1,2-Dianteisoheptadecanoyl-sn-glycerol + phosphate | cytosol | 3.1.3.4 | - | -
AIHDUDPMG: anteisoheptadecanoyl-UDP-glucosyltransferase (monoglucosyl) | 1,2-Dianteisoheptadecanoyl-sn-glycerol + UDPglucose <=> H+ + Monoglucosyl-1,2 dianteisoheptadecanoylglycerol + UDP | cytosol | - | - | -
AIHDUPDG: anteisoheptadecanoyl-UDP-glucosyltransferase (diglucosyl) | Monoglucosyl-1,2 dianteisoheptadecanoylglycerol + UDPglucose <=> Diglucosyl-1,2 dianteisoheptadecanoylglycerol + H+ + UDP | cytosol | - | - | -
IAHDGK: anteisoheptadecanoyl-Diacylglycerol kinase | 1,2-Dianteisoheptadecanoyl-sn-glycerol + ATP => ADP + H+ + 1,2-dianteisoheptadecanoyl-sn-glycerol 3-phosphate (14-methyl-hexadecanoyl, anteiso-C17) | cytosol | 2.7.1.107 | SQC_RS14725 | -
G3PATI14: isotetradecanoyl-glycerol-3-phosphate O-acyltransferase | Glycerol 3-phosphate + H+ + fa1coa,Iso-C14:0 CoA Isotetradecanoyl-CoA => 1-isotetradecanoyl-sn-glycerol 3-phosphate (12-methyl-tridecanoyl, iso-C14) + CoA | cytosol | 2.3.1.15 | SQC_RS18320 and SQC_RS11305 | -
ACOAAGPATI14: isotetradecanoyl-1-acylglycerol-3-phosphate O-acyltransferase | 1-isotetradecanoyl-sn-glycerol 3-phosphate (12-methyl-tridecanoyl, iso-C14) + fa1coa,Iso-C14:0 CoA Isotetradecanoyl-CoA => CoA + H+ + 1,2-diisotetradecanoyl-sn-glycerol 3-phosphate (12-methyl-tridecanoyl, iso-C14) | cytosol | 2.3.1.51 | SQC_RS15870 | -
DASYNI14: isotetradecanoyl-phosphatidate cytidylyltransferase | CTP + H+ + 1,2-diisotetradecanoyl-sn-glycerol 3-phosphate (12-methyl-tridecanoyl, iso-C14) => CDP-1,2-diisotetradecanoylglycerol (12-methyl-tridecanoyl, iso-C14) + Diphosphate | cytosol | 2.7.7.41 | SQC_RS15120 | -
PGSAI14: isotetradecanoyl-CDPdiacylglycerolsn-glycerol-3-phosphate 3-phosphatidyltransferase | CDP-1,2-diisotetradecanoylglycerol (12-methyl-tridecanoyl, iso-C14) + Glycerol 3-phosphate => CMP + H+ + Phosphatidylglycerophosphate (12-methyltridecanoyl, iso-C14) | cytosol | 2.7.8.5 | SQC_RS18480 | -
G3PATI15: isopentadecanoyl-glycerol-3-phosphate O-acyltransferase | Glycerol 3-phosphate + H+ + fa3coa,Iso-C15:0 CoA Isopentadecanoyl-CoA => 1-isopentadecanoyl-sn-glycerol 3-phosphate (13-methyl-tetradecanoyl, iso-C15) + CoA | cytosol | 2.3.1.15 | SQC_RS18320 and SQC_RS11305 | -
ACOAAGPATI15: isopentadecanoyl-1-acylglycerol-3-phosphate O-acyltransferase | 1-isopentadecanoyl-sn-glycerol 3-phosphate (13-methyl-tetradecanoyl, iso-C15) + fa3coa,Iso-C15:0 CoA Isopentadecanoyl-CoA => CoA + H+ + 1,2-diisopentadecanoyl-sn-glycerol 3-phosphate (13-methyl-tetradecanoyl, iso-C15) | cytosol | 2.3.1.51 | SQC_RS15870 | -
DASYNI15: isopentadecanoyl-phosphatidate cytidylyltransferase | CTP + H+ + 1,2-diisopentadecanoyl-sn-glycerol 3-phosphate (13-methyl-tetradecanoyl, iso-C15) => CDP-1,2-diisopentadecanoylglycerol (13-methyl-tetradecanoyl, iso-C15) + Diphosphate | cytosol | 2.7.7.41 | SQC_RS15120 | -
PGSAI15: isopentadecanoyl-CDPdiacylglycerolsn-glycerol-3-phosphate 3-phosphatidyltransferase | CDP-1,2-diisopentadecanoylglycerol (13-methyl-tetradecanoyl, iso-C15) + Glycerol 3-phosphate => CMP + H+ + Phosphatidylglycerophosphate (13-methyltetradecanoyl, iso-C15) | cytosol | 2.7.8.5 | SQC_RS18480 | -
G3PATI16: isohexadecanoyl-glycerol-3-phosphate O-acyltransferase | Glycerol 3-phosphate + H+ + fa6coa,Iso-C16:0 CoA Isohexadecanoyl-CoA => 1-isohexadecanoyl-sn-glycerol 3-phosphate (14-methyl-pentadecanoyl, iso-C16) + CoA | cytosol | 2.3.1.15 | SQC_RS18320 and SQC_RS11305 | -
ACOAAGPATI16: isohexadecanoyl-1-acylglycerol-3-phosphate O-acyltransferase | 1-isohexadecanoyl-sn-glycerol 3-phosphate (14-methyl-pentadecanoyl, iso-C16) + fa6coa,Iso-C16:0 CoA Isohexadecanoyl-CoA => CoA + H+ + 1,2-diisohexadecanoyl-sn-glycerol 3-phosphate (14-methyl-pentadecanoyl, iso-C16) | cytosol | 2.3.1.51 | SQC_RS15870 | -
DASYNI16: isohexadecanoyl-phosphatidate cytidylyltransferase | CTP + H+ + 1,2-diisohexadecanoyl-sn-glycerol 3-phosphate (14-methyl-pentadecanoyl, iso-C16) => CDP-1,2-diisohexadecanoylglycerol (14-methyl-pentadecanoyl, iso-C16) + Diphosphate | cytosol | 2.7.7.41 | SQC_RS15120 | -
PGSAI16: isohexadecanoyl-CDPdiacylglycerolsn-glycerol-3-phosphate 3-phosphatidyltransferase | CDP-1,2-diisohexadecanoylglycerol (14-methyl-pentadecanoyl, iso-C16) + Glycerol 3-phosphate => CMP + H+ + Phosphatidylglycerophosphate (14-methylpentadecanoyl, iso-C16) | cytosol | 2.7.8.5 | SQC_RS18480 | -
G3PATI17: isoheptadecanoyl-glycerol-3-phosphate O-acyltransferase | Glycerol 3-phosphate + fa11coa, Iso-C17:0 CoA Isoheptadecanoyl-CoA => 1-isoheptadecanoyl-sn-glycerol 3-phosphate (15-methyl-hexadecanoyl, iso-C17) + CoA | cytosol | 2.3.1.15 | SQC_RS11305 and SQC_RS18320 | -
ACOAAGPATI17: isoheptadecanoyl-1-acylglycerol-3-phosphate O-acyltransferase | 1-isoheptadecanoyl-sn-glycerol 3-phosphate (15-methyl-hexadecanoyl, iso-C17) + fa11coa, Iso-C17:0 CoA Isoheptadecanoyl-CoA => CoA + 1,2-diisoheptadecanoyl-sn-glycerol 3-phosphate (15-methyl-hexadecanoyl, iso-C17) | cytosol | 2.3.1.51 | SQC_RS15870 | -
DASYNI17: isoheptadecanoyl-phosphatidate cytidylyltransferase | CTP + H+ + 1,2-diisoheptadecanoyl-sn-glycerol 3-phosphate (15-methyl-hexadecanoyl, iso-C17) => CDP-1,2-diisoheptadecanoylglycerol (15-methyl-hexadecanoyl, iso-C17) + Diphosphate | cytosol | 2.7.7.41 | SQC_RS15120 | -
PGSAI17: isoheptadecanoyl-CDPdiacylglycerolsn-glycerol-3-phosphate 3-phosphatidyltransferase | CDP-1,2-diisoheptadecanoylglycerol (15-methyl-hexadecanoyl, iso-C17) + Glycerol 3-phosphate => CMP + H+ + Phosphatidylglycerophosphate (15-methyl-hexadecanoyl, iso-C17) | cytosol | 2.7.8.5 | SQC_RS18480 | -
PGPPI17: isoheptadecanoyl-Phosphatidylglycerophosphate phosphohydrolase | H2O + Phosphatidylglycerophosphate (15-methyl-hexadecanoyl, iso-C17) => Phosphatidylglycerol (15-methyl-hexadecanoyl, iso-C17) + phosphate | cytosol | 3.1.3.27 | - | -
PSSAI17: isoheptadecanoyl-CDPdiacylglycerol-serine O-phosphatidyltransferase | CDP-1,2-diisoheptadecanoylglycerol (15-methyl-hexadecanoyl, iso-C17) + L-serine => CMP + H+ + Phosphatidylserine (15-methyl-hexadecanoyl, iso-C17) | cytosol | 2.7.8.8 | - | -
PSDI17: isoheptadecanoyl-phosphatidylserine decarboxylase | H+ + Phosphatidylserine (15-methyl-hexadecanoyl, iso-C17) => CO2 + Phosphatidylethanolamine (15-methyl-hexadecanoyl, iso-C17) | cytosol | 4.1.1.65 | - | -
PAI17P: isoheptadecanoyl-phosphatidic acid phosphatase | H2O + 1,2-diisoheptadecanoyl-sn-glycerol 3-phosphate (15-methyl-hexadecanoyl, iso-C17) => 1,2-Diisoheptadecanoyl-sn-glycerol + phosphate | cytosol | 3.1.3.4 | - | -
IHDGK: isoheptadecanoyl-Diacylglycerol kinase | 1,2-Diisoheptadecanoyl-sn-glycerol + ATP => ADP + H+ + 1,2-diisoheptadecanoyl-sn-glycerol 3-phosphate (15-methyl-hexadecanoyl, iso-C17) | cytosol | 2.7.1.107 | SQC_RS14725 | -
G3PCT: glycerol-3-phosphate cytidylyltransferase | CTP + Glycerol 3-phosphate + H+ => CDPglycerol + Diphosphate | cytosol | 2.7.7.39 | SQC_RS09060 | -
G3PD1: Glycerol-3-Phosphate Dehydrogenase (NAD) | Glycerol 3-phosphate + NAD+ <=> Dihydroxyacetone phosphate + H+ + NADH | cytosol | 1.1.1.94 | SQC_RS11805 | -
ALKP: Alkaline Phosphatase | Dihydroxyacetone phosphate + H2O => glycerone + phosphate | cytosol | 3.1.3.1 | SQC_RS17660 | -
G3PD2: glycerol-3-phosphate dehydrogenase (NADP) | Glycerol 3-phosphate + NADP+ => Dihydroxyacetone phosphate + H+ + NADPH | cytosol | 1.1.1.94 | SQC_RS11805 | -
G3PO: glycerol 3 phosphate oxidase | Glycerol 3-phosphate + O2 => Dihydroxyacetone phosphate + Hydrogen peroxide | cytosol | 1.1.3.21 | SQC_RS12650 | -
PSSA180: Phosphatidylserine syntase (n-C18:0) | CDP-1,2-dioctadecanoylglycerol + L-serine => CMP + H+ + phosphatidylserine (dioctadecanoyl, n-C18:0) | cytosol | 2.7.8.8 | - | -
PSD180: Phosphatidylserine decarboxylase (n-C18:0) | H+ + phosphatidylserine (dioctadecanoyl, n-C18:0) => CO2 + phosphatidylethanolamine (dioctadecanoyl, n-C18:0) | cytosol | 4.1.1.65 | - | -
DAGK120: diacylglycerol kinase (n-C12:0) | 1,2-Diacyl-sn-glycerol (didodecanoyl, n-C12:0) + ATP => ADP + H+ + 1,2-didodecanoyl-sn-glycerol 3-phosphate | cytosol | 2.7.1.107 | SQC_RS14725 | -
DAGK140: diacylglycerol kinase (n-C14:0) | 1,2-Diacyl-sn-glycerol (ditetradecanoyl, n-C14:0) + ATP => ADP + H+ + 1,2-ditetradecanoyl-sn-glycerol 3-phosphate | cytosol | 2.7.1.107 | SQC_RS14725 | -
DAGK141: diacylglycerol kinase (n-C14:1) | 1,2-Diacyl-sn-glycerol (ditetradec-7-enoyl, n-C14:1) + ATP => ADP + H+ + 1,2-ditetradec-7-enoyl-sn-glycerol 3-phosphate | cytosol | 2.7.1.107 | SQC_RS14725 | -
DAGK160: diacylglycerol kinase (n-C16:0) | 1,2-Diacyl-sn-glycerol (dihexadecanoyl, n-C16:0) + ATP => ADP + H+ + 1,2-dihexadecanoyl-sn-glycerol 3-phosphate | cytosol | 2.7.1.107 | SQC_RS14725 | -
DAGK161: diacylglycerol kinase (n-C16:1) | 1,2-Diacyl-sn-glycerol (dihexadec-9-enoyl, n-C16:1) + ATP => ADP + H+ + 1,2-dihexadec-9-enoyl-sn-glycerol 3-phosphate | cytosol | 2.7.1.107 | SQC_RS14725 | -
DAGK181: diacylglycerol kinase (n-C18:1) | 1,2-Diacyl-sn-glycerol (dioctadec-11-enoyl, n-C18:1) + ATP => ADP + H+ + 1,2-dioctadec-11-enoyl-sn-glycerol 3-phosphate | cytosol | 2.7.1.107 | SQC_RS14725 | -
GPDDA1: Glycerophosphodiester Phosphodiesterase (Glycerophosphocholine) | sn-Glycero-3-phosphocholine + H2O => Choline + Glycerol 3-phosphate + H+ | cytosol | 3.1.4.2, 3.1.4.46 | SQC_RS13805 or SQC_RS07090 or SQC_RS12540 | -
IAPDGK: anteisopentadecanoyl-Diacylglycerol kinase | 1,2-Dianteisopentadecanoyl-sn-glycerol + ATP => ADP + H+ + 1,2-dianteisopentadecanoyl-sn-glycerol 3-phosphate (12-methyl-tetradecanoyl, anteiso-C15) | cytosol | 2.7.1.107 | SQC_RS14725 | -
IHXDGK: isohexadecanoyl-Diacylglycerol kinase | 1,2-Diisohexadecanoyl-sn-glycerol + ATP => ADP + H+ + 1,2-diisohexadecanoyl-sn-glycerol 3-phosphate (14-methyl-pentadecanoyl, iso-C16) | cytosol | 2.7.1.107 | SQC_RS14725 | -
IPDGK: isopentadecanoyl-Diacylglycerol kinase | 1,2-Diisopentadecanoyl-sn-glycerol + ATP => ADP + H+ + 1,2-diisopentadecanoyl-sn-glycerol 3-phosphate (13-methyl-tetradecanoyl, iso-C15) | cytosol | 2.7.1.107 | SQC_RS14725 | -
ITDGK: isotetradecanoyl-Diacylglycerol kinase | 1,2-Diisotetradecanoyl-sn-glycerol + ATP => ADP + H+ + 1,2-diisotetradecanoyl-sn-glycerol 3-phosphate (12-methyl-tridecanoyl, iso-C14) | cytosol | 2.7.1.107 | SQC_RS14725 | -
LPLIPAL1E120: Lysophospholipase L1 (2-acylglycerophosphoethanolamine, n-C12:0) | 1-Acyl-sn-glycero-3-phosphoethanolamine (n-C12:0) + H2O => laurate + sn-Glycero-3-phosphoethanolamine + H+ | cytosol | 3.1.1.5 | SQC_RS04700 | -
GPDDA2: Glycerophosphodiester phosphodiesterase (Glycerophosphoethanolamine) | sn-Glycero-3-phosphoethanolamine + H2O => Ethanolamine + Glycerol 3-phosphate + H+ | cytosol | 3.1.4.46 | SQC_RS12540 or SQC_RS13805 or SQC_RS07090 | -
LPLIPAL1E140: Lysophospholipase L1 (2-acylglycerophosphoethanolamine, n-C14:0) | 1-Acyl-sn-glycero-3-phosphoethanolamine (n-C14:0) + H2O => sn-Glycero-3-phosphoethanolamine + H+ + tetradecanoate (n-C14:0) | cytosol | 3.1.1.5 | SQC_RS04700 | -
LPLIPAL1E141: Lysophospholipase L1 (2-acylglycerophosphoethanolamine, n-C14:1) | 1-Acyl-sn-glycero-3-phosphoethanolamine (n-C14:1) + H2O => sn-Glycero-3-phosphoethanolamine + H+ + tetradecenoate (n-C14:1) | cytosol | 3.1.1.5 | SQC_RS04700 | -
LPLIPAL1E160: Lysophospholipase L1 (2-acylglycerophosphoethanolamine, n-C16:0) | 1-Acyl-sn-glycero-3-phosphoethanolamine (n-C16:0) + H2O => sn-Glycero-3-phosphoethanolamine + H+ + Hexadecanoate (n-C16:0) | cytosol | 3.1.1.5 | SQC_RS04700 | -
LPLIPAL1E161: Lysophospholipase L1 (2-acylglycerophosphoethanolamine, n-C16:1) | 1-Acyl-sn-glycero-3-phosphoethanolamine (n-C16:1) + H2O => sn-Glycero-3-phosphoethanolamine + H+ + Hexadecenoate (n-C16:1) | cytosol | 3.1.1.5 | SQC_RS04700 | -
LPLIPAL1E180: Lysophospholipase L1 (2-acylglycerophosphoethanolamine, n-C18:0) | 1-Acyl-sn-glycero-3-phosphoethanolamine (n-C18:0) + H2O => sn-Glycero-3-phosphoethanolamine + H+ + octadecanoate (n-C18:0) | cytosol | 3.1.1.5 | SQC_RS04700 | -
LPLIPAL1E181: Lysophospholipase L1 (2-acylglycerophosphoethanolamine, n-C18:1) | 1-Acyl-sn-glycero-3-phosphoethanolamine (n-C18:1) + H2O => sn-Glycero-3-phosphoethanolamine + H+ + octadecenoate (n-C18:1) | cytosol | 3.1.1.5 | SQC_RS04700 | -
LPLIPAL1G120: Lysophospholipase L1 (2-acylglycerophosphoglycerol, n-C12:0) | 1-Acyl-sn-glycero-3-phosphoglycerol (n-C12:0) + H2O => laurate + Glycerophosphoglycerol + H+ | cytosol | 3.1.1.5 | SQC_RS04700 | -
GPDDA4: Glycerophosphodiester phosphodiesterase (Glycerophosphoglycerol) | Glycerophosphoglycerol + H2O => Glycerol 3-phosphate + Glycerol + H+ | cytosol | 3.1.4.46 | SQC_RS12540 or SQC_RS13805 or SQC_RS07090 | -
LPLIPAL1G140: Lysophospholipase L1 (2-acylglycerophosphoglycerol, n-C14:0) | 1-Acyl-sn-glycero-3-phosphoglycerol (n-C14:0) + H2O => Glycerophosphoglycerol + H+ + tetradecanoate (n-C14:0) | cytosol | 3.1.1.5 | SQC_RS04700 | -
LPLIPAL1G141: Lysophospholipase L1 (2-acylglycerophosphoglycerol, n-C14:1) | 1-Acyl-sn-glycero-3-phosphoglycerol (n-C14:1) + H2O => Glycerophosphoglycerol + H+ + tetradecenoate (n-C14:1) | cytosol | 3.1.1.5 | SQC_RS04700 | -
LPLIPAL1G160: Lysophospholipase L1 (2-acylglycerophosphoglycerol, n-C16:0) | 1-Acyl-sn-glycero-3-phosphoglycerol (n-C16:0) + H2O => Glycerophosphoglycerol + H+ + Hexadecanoate (n-C16:0) | cytosol | 3.1.1.5 | SQC_RS04700 | -
LPLIPAL1G161: Lysophospholipase L1 (2-acylglycerophosphoglycerol, n-C16:1) | 1-Acyl-sn-glycero-3-phosphoglycerol (n-C16:1) + H2O => Glycerophosphoglycerol + H+ + Hexadecenoate (n-C16:1) | cytosol | 3.1.1.5 | SQC_RS04700 | -
LPLIPAL1G180: Lysophospholipase L1 (2-acylglycerophosphoglycerol, n-C18:0) | 1-Acyl-sn-glycero-3-phosphoglycerol (n-C18:0) + H2O => Glycerophosphoglycerol + H+ + octadecanoate (n-C18:0) | cytosol | 3.1.1.5 | SQC_RS04700 | -
LPLIPAL1G181: Lysophospholipase L1 (2-acylglycerophosphoglycerol, n-C18:1) | 1-Acyl-sn-glycero-3-phosphoglycerol (n-C18:1) + H2O => Glycerophosphoglycerol + H+ + octadecenoate (n-C18:1) | cytosol | 3.1.1.5 | SQC_RS04700 | -
LPLIPAL2A120: Lysophospholipase L2 (2-acylglycerophosphotidate, n-C12:0) | 2-dodecanoyl-sn-glycerol 3-phosphate + H2O => laurate + Glycerol 3-phosphate + 2 H+ | cytosol | 3.1.1.5 | SQC_RS04700 | -
LPLIPAL2A140: Lysophospholipase L2 (2-acylglycerophosphotidate, n-C14:0) | 2-tetradecanoyl-sn-glycerol 3-phosphate + H2O => Glycerol 3-phosphate + 2 H+ + tetradecanoate (n-C14:0) | cytosol | 3.1.1.5 | SQC_RS04700 | -
LPLIPAL2A141: Lysophospholipase L2 (2-acylglycerophosphotidate, n-C14:1) | 2-tetradec-7-enoyl-sn-glycerol 3-phosphate + H2O => Glycerol 3-phosphate + 2 H+ + tetradecenoate (n-C14:1) | cytosol | 3.1.1.5 | SQC_RS04700 | -
LPLIPAL2A160: Lysophospholipase L2 (2-acylglycerophosphotidate, n-C16:0) | 2-hexadecanoyl-sn-glycerol 3-phosphate + H2O => Glycerol 3-phosphate + 2 H+ + Hexadecanoate (n-C16:0) | cytosol | 3.1.1.5 | SQC_RS04700 | -
LPLIPAL2A161: Lysophospholipase L2 (2-acylglycerophosphotidate, n-C16:1) | 2-hexadec-9-enoyl-sn-glycerol 3-phosphate + H2O => Glycerol 3-phosphate + 2 H+ + Hexadecenoate (n-C16:1) | cytosol | 3.1.1.5 | SQC_RS04700 | -
LPLIPAL2A180: Lysophospholipase L2 (2-acylglycerophosphotidate, n-C18:0) | 2-octadecanoyl-sn-glycerol 3-phosphate + H2O => Glycerol 3-phosphate + 2 H+ + octadecanoate (n-C18:0) | cytosol | 3.1.1.5 | SQC_RS04700 | -
LPLIPAL2A181: Lysophospholipase L2 (2-acylglycerophosphotidate, n-C18:1) | 2-octadec-11-enoyl-sn-glycerol 3-phosphate + H2O => Glycerol 3-phosphate + 2 H+ + octadecenoate (n-C18:1) | cytosol | 3.1.1.5 | SQC_RS04700 | -
LPLIPAL2E120: Lysophospholipase L2 (2-acylglycerophosphoethanolamine, n-C12:0) | 2-Acyl-sn-glycero-3-phosphoethanolamine (n-C12:0) + H2O => laurate + sn-Glycero-3-phosphoethanolamine + H+ | cytosol | 3.1.1.5 | SQC_RS04700 | -
LPLIPAL2E140: Lysophospholipase L2 (2-acylglycerophosphoethanolamine, n-C14:0) | 2-Acyl-sn-glycero-3-phosphoethanolamine (n-C14:0) + H2O => sn-Glycero-3-phosphoethanolamine + H+ + tetradecanoate (n-C14:0) | cytosol | 3.1.1.5 | SQC_RS04700 | -
LPLIPAL2E141: Lysophospholipase L2 (2-acylglycerophosphoethanolamine, n-C14:1) | 2-Acyl-sn-glycero-3-phosphoethanolamine (n-C14:1) + H2O => sn-Glycero-3-phosphoethanolamine + H+ + tetradecenoate (n-C14:1) | cytosol | 3.1.1.5 | SQC_RS04700 | -
LPLIPAL2E160: Lysophospholipase L2 (2-acylglycerophosphoethanolamine, n-C16:0) | 2-Acyl-sn-glycero-3-phosphoethanolamine (n-C16:0) + H2O => sn-Glycero-3-phosphoethanolamine + H+ + Hexadecanoate (n-C16:0) | cytosol | 3.1.1.5 | SQC_RS04700 | -
LPLIPAL2E161: Lysophospholipase L2 (2-acylglycerophosphoethanolamine, n-C16:1) | 2-Acyl-sn-glycero-3-phosphoethanolamine (n-C16:1) + H2O => sn-Glycero-3-phosphoethanolamine + H+ + Hexadecenoate (n-C16:1) | cytosol | 3.1.1.5 | SQC_RS04700 | -
LPLIPAL2E180: Lysophospholipase L2 (2-acylglycerophosphoethanolamine, n-C18:0) | 2-Acyl-sn-glycero-3-phosphoethanolamine (n-C18:0) + H2O => sn-Glycero-3-phosphoethanolamine + H+ + octadecanoate (n-C18:0) | cytosol | 3.1.1.5 | SQC_RS04700 | -
LPLIPAL2E181: Lysophospholipase L2 (2-acylglycerophosphoethanolamine, n-C18:1) | 2-Acyl-sn-glycero-3-phosphoethanolamine (n-C18:1) + H2O => sn-Glycero-3-phosphoethanolamine + H+ + octadecenoate (n-C18:1) | cytosol | 3.1.1.5 | SQC_RS04700 | -
LPLIPAL2G120: Lysophospholipase L2 (2-acylglycerophosphoglycerol, n-C12:0) | 2-Acyl-sn-glycero-3-phosphoglycerol (n-C12:0) + H2O => laurate + Glycerophosphoglycerol + H+ | cytosol | 3.1.1.5 | SQC_RS04700 | -
LPLIPAL2G140: Lysophospholipase L2 (2-acylglycerophosphoglycerol, n-C14:0) | 2-Acyl-sn-glycero-3-phosphoglycerol (n-C14:0) + H2O => Glycerophosphoglycerol + H+ + tetradecanoate (n-C14:0) | cytosol | 3.1.1.5 | SQC_RS04700 | -
LPLIPAL2G141: Lysophospholipase L2 (2-acylglycerophosphoglycerol, n-C14:1) | 2-Acyl-sn-glycero-3-phosphoglycerol (n-C14:1) + H2O => Glycerophosphoglycerol + H+ + tetradecenoate (n-C14:1) | cytosol | 3.1.1.5 | SQC_RS04700 | -
LPLIPAL2G160: Lysophospholipase L2 (2-acylglycerophosphoglycerol, n-C16:0) | 2-Acyl-sn-glycero-3-phosphoglycerol (n-C16:0) + H2O => Glycerophosphoglycerol + H+ + Hexadecanoate (n-C16:0) | cytosol | 3.1.1.5 | SQC_RS04700 | -
LPLIPAL2G161: Lysophospholipase L2 (2-acylglycerophosphoglycerol, n-C16:1) | 2-Acyl-sn-glycero-3-phosphoglycerol (n-C16:1) + H2O => Glycerophosphoglycerol + H+ + Hexadecenoate (n-C16:1) | cytosol | 3.1.1.5 | SQC_RS04700 | -
LPLIPAL2G180: Lysophospholipase L2 (2-acylglycerophosphoglycerol, n-C18:0) | 2-Acyl-sn-glycero-3-phosphoglycerol (n-C18:0) + H2O => Glycerophosphoglycerol + H+ + octadecanoate (n-C18:0) | cytosol | 3.1.1.5 | SQC_RS04700 | -
LPLIPAL2G181: Lysophospholipase L2 (2-acylglycerophosphoglycerol, n-C18:1) | 2-Acyl-sn-glycero-3-phosphoglycerol (n-C18:1) + H2O => Glycerophosphoglycerol + H+ + octadecenoate (n-C18:1) | cytosol | 3.1.1.5 | SQC_RS04700 | -

Genes: SQC_RS16765, SQC_RS15870, SQC_RS17660, SQC_RS11150, SQC_RS06385, SQC_RS14725, SQC_RS15120, SQC_RS11305, SQC_RS18320, SQC_RS09060, SQC_RS11805, SQC_RS12650, SQC_RS07620, SQC_RS09955, SQC_RS18455, SQC_RS12655, SQC_RS13805, SQC_RS07090, SQC_RS12540, SQC_RS04700, SQC_RS18480